1121947.8 (emmamglass/ProbioticsAndWomensHealth): genome-scale metabolic model of Helcococcus sueciensis DSM 17243
File 1121947.8.sbml in the GitHub repository emmamglass/ProbioticsAndWomensHealth.

The model has 669 reactions, 740 metabolites and 440 genes. Metabolites by compartment: cytosol 689, extracellular 51.
The model file names no subsystems; reactions are grouped by the subsystem or pathway that their identifiers have in BiGG, VMH, KEGG or MetaCyc, so a group may be only a fragment of its pathway.

Subsystems (reactions, genes):
- Reactions with no subsystem: 73, 53
- Purine metabolism: 63, 65
- Pyrimidine metabolism: 54, 40
- Exchange and demand reactions: 52, 0
- Transport: 46, 0
- Glycolysis / Gluconeogenesis: 24, 29
- Amino sugar and nucleotide sugar metabolism: 17, 20
- Starch and sucrose metabolism: 15, 24
- One carbon pool by folate: 14, 9
- Galactose metabolism: 13, 15
- Fructose and mannose metabolism: 12, 19
- Nicotinate and nicotinamide metabolism: 12, 14
- Pentose phosphate pathway: 12, 21
- Cysteine and methionine metabolism: 11, 17
- Fatty acid biosynthesis: 11, 5
- Arginine and proline metabolism: 10, 12
- Terpenoid backbone biosynthesis: 10, 9
- Glycine, serine and threonine metabolism: 9, 7
- Drug metabolism - other enzymes: 9, 8
- Alanine, aspartate and glutamate metabolism: 9, 10
- Pantothenate and CoA biosynthesis: 9, 6
- Phenylalanine, tyrosine and tryptophan biosynthesis: 8, 6
- Porphyrin and chlorophyll metabolism: 7, 11
- Peptidoglycan biosynthesis: 7, 9
- Phenylalanine metabolism: 7, 9
- Methane metabolism: 6, 6
- Glycerophospholipid metabolism: 6, 5
- Ubiquinone and other terpenoid-quinone biosynthesis: 6, 2
- Glycerolipid metabolism: 5, 8
- Lysine biosynthesis: 5, 7
- Propanoate metabolism: 5, 6
- Glyoxylate and dicarboxylate metabolism: 5, 5
- Thiamine metabolism: 5, 5
- Folate biosynthesis: 5, 2
- Selenocompound metabolism: 5, 12
- Pyruvate metabolism: 4, 9
- Riboflavin metabolism: 4, 7
- Glutathione metabolism: 4, 3
- Butanoate metabolism: 4, 3
- Nitrogen metabolism: 4, 7
- Tyrosine metabolism: 4, 2
- Pentose and glucuronate interconversions: 3, 3
- D-Glutamine and D-glutamate metabolism: 3, 4
- Vitamin B6 metabolism: 3, 3
- Sphingolipid metabolism: 3, 6
- Valine, leucine and isoleucine biosynthesis: 3, 2
- Butirosin and neomycin biosynthesis: 2, 4
- Aminoacyl-tRNA biosynthesis: 2, 4
- Phenylpropanoid biosynthesis: 2, 2
- Carbon fixation in photosynthetic organisms: 2, 4
- Chloroalkane and chloroalkene degradation: 2, 3
- Naphthalene degradation: 2, 2
- Lipoic acid metabolism: 2, 1
- Aminobenzoate degradation: 2, 3
- D-Alanine metabolism: 2, 2
- Lipopolysaccharide biosynthesis: 2, 2
- Histidine metabolism: 2, 2
- Sulfur metabolism: 2, 2
- Taurine and hypotaurine metabolism: 2, 2
- Cyanoamino acid metabolism: 2, 1
- archaetidylserine and archaetidylethanolamine biosynthesis: 2, 0
- pyruvate fermentation to acetate and lactate I: 1, 5
- Biosynthesis of unsaturated fatty acids: 1, 3
- Ascorbate and aldarate metabolism: 1, 9
- Streptomycin biosynthesis: 1, 5
- Caprolactam degradation: 1, 1
- Biosynthesis of ansamycins: 1, 3
- Fatty Acid Degradation: 1, 2
- molybdenum cofactor biosynthesis: 1, 2
- Citrate cycle (TCA cycle): 1, 1
- lactose degradation II: 1, 3
- Benzoate degradation: 1, 1
- Styrene degradation: 1, 2
- Tryptophan metabolism: 1, 2
- Glycosphingolipid biosynthesis - ganglio series: 1, 4
- superpathway of (Kdo)2-lipid A biosynthesis: 1, 1
- Steroid hormone biosynthesis: 1, 1
- glycerol degradation V: 1, 2
- N-Glycan biosynthesis: 1, 1
- superpathway of cytosolic glycolysis (plants), pyruvate dehydrogenase and TCA cycle: 1, 1
- trehalose degradation I (low osmolarity): 1, 1
- nitrogen fixation II (flavodoxin): 1, 0
- nitrate reduction V (assimilatory): 1, 0
- nitrite-dependent anaerobic methane oxidation: 1, 0
- Bisphenol degradation: 1, 0
- 4-aminophenol degradation: 1, 0
- iron reduction and absorption: 1, 0
- oxalate degradation I: 1, 0
- Tropane, piperidine and pyridine alkaloid biosynthesis: 1, 0
- L-methionine biosynthesis IV (archaea): 1, 0
- superpathway of branched chain amino acid biosynthesis: 1, 0
- L-lysine degradation XI (mammalian): 1, 0
- hydrogen production I: 1, 0
- 1,3-propanediol biosynthesis (engineered): 1, 0

Biomass reaction Biomass Reaction: 0.4 Protein biosynthesis + 0.15 RNA transcription + 0.05 DNA replication + 0.05 Lipid + 0.2 Cofactor Pool + 20 H2O + 20 ATP => Biomass + 20 ADP + 20 Phosphate